Cardiolipin Biosynthesis CL(14:1(9Z)/16:0/16:1(9Z)/20:4(8Z,11Z,14Z,17Z)) (SMP0097231, PW098254)

Organism: Drosophila melanogaster
Category: Metabolic

Summary:
Cardiolipin (CL) is an important component of the inner mitochondrial membrane where it constitutes about 20% of the total lipid composition. It is essential for the optimal function of numerous enzymes that are involved in mitochondrial energy metabolism (Wikipedia). Cardiolipin biosynthesis occurs mainly in the mitochondria, but there also exists an alternative synthesis route for CDP-diacylglycerol that takes place in the endoplasmic reticulum. This second route may supplement this pathway. All membrane-localized enzymes are coloured dark green in the image. First, dihydroxyacetone phosphate (or glycerone phosphate) from glycolysis is used by the cytosolic enzyme glycerol-3-phosphate dehydrogenase [NAD(+)] to synthesize sn-glycerol 3-phosphate. Second, the mitochondrial outer membrane enzyme glycerol-3-phosphate acyltransferase esterifies an acyl-group to the sn-1 position of sn-glycerol 3-phosphate to form 1-acyl-sn-glycerol 3-phosphate (lysophosphatidic acid or LPA). Third, the enzyme 1-acyl-sn-glycerol-3-phosphate acyltransferase converts LPA into phosphatidic acid (PA or 1,2-diacyl-sn-glycerol 3-phosphate) by esterifying an acyl-group to the sn-2 position of the glycerol backbone. PA is then transferred to the inner mitochondrial membrane to continue cardiolipin synthesis. Fourth, magnesium-dependent phosphatidate cytidylyltransferase catalyzes the conversion of PA into CDP-diacylglycerol. Fifth, CDP-diacylglycerol--glycerol-3-phosphate 3-phosphatidyltransferase synthesizes phosphatidylglycerophosphate (PGP). Sixth, phosphatidylglycerophosphatase and protein-tyrosine phosphatase dephosphorylates PGP to form phosphatidylglycerol (PG). Last, cardiolipin synthase catalyzes the synthesis of cardiolipin by transferring a phosphatidyl group from a second CDP-diacylglycerol to PG. It requires a divalent metal cation cofactor.

Reactions:
1. NADH + Dihydroxyacetone phosphate + Hydrogen Ion => NAD + Glycerol 3-phosphate; catalysed by Glycerol-3-phosphate dehydrogenase [NAD(+)], cytoplasmic (Gpdh)
2. Myristoleoyl-CoA + Glycerol 3-phosphate => Coenzyme A + LPA(14:1(9Z)/0:0); catalysed by BcDNA.GH07066 (mino)
3. Palmityl-CoA + LPA(14:1(9Z)/0:0) => Coenzyme A + PA(14:1(9Z)/16:0); catalysed by 1-acyl-sn-glycerol-3-phosphate acyltransferase (Agpat1)
4. Transport: PA(14:1(9Z)/16:0) [Mitochondrial Outer Membrane] => PA(14:1(9Z)/16:0) [Mitochondrial Inner Membrane]
5. Cytidine triphosphate + PA(14:1(9Z)/16:0) => Pyrophosphate + CDP-DG(14:1(9Z)/16:0); catalysed by Phosphatidate cytidylyltransferase (CdsA-RA); EC 2.7.7.41
6. CDP-DG(14:1(9Z)/16:0) + Glycerol 3-phosphate => Cytidine monophosphate + PGP(14:1(9Z)/16:0); catalysed by CDP-diacylglycerol--glycerol-3-phosphate 3-phosphatidyltransferase (PL D); EC 2.7.8.5
7. Water + PGP(14:1(9Z)/16:0) => PG(14:1(9Z)/16:0) + Phosphate; catalysed by Phosphatidylglycerophosphatase and protein-tyrosine phosphatase 1 (PTPMT1)
8. CDP-DG(16:1(9Z)/20:4(8Z,11Z,14Z,17Z)) + PG(14:1(9Z)/16:0) => Cytidine monophosphate + CL(14:1(9Z)/16:0/16:1(9Z)/20:4(8Z,11Z,14Z,17Z)); catalysed by Probable cardiolipin synthase (CMP-forming) (CLS)

Linked pathways:
Glycolysis via Dihydroxyacetone phosphate

Proteins:
Phosphatidate cytidylyltransferase (CdsA-RA, B6IDT4); BcDNA.GH07066 (mino, Q9Y137); 1-acyl-sn-glycerol-3-phosphate acyltransferase (Agpat1, Q9VYJ4); Glycerol-3-phosphate dehydrogenase [NAD(+)], cytoplasmic (Gpdh, Q9VML0); CDP-diacylglycerol--glycerol-3-phosphate 3-phosphatidyltransferase (PL D, Q9VE36); Phosphatidylglycerophosphatase and protein-tyrosine phosphatase 1 (PTPMT1, Q9VCI6); Probable cardiolipin synthase (CMP-forming) (CLS, Q9VBN4)

Metabolites:
CDP-DG(14:1(9Z)/16:0); CDP-DG(16:1(9Z)/20:4(8Z,11Z,14Z,17Z)); CL(14:1(9Z)/16:0/16:1(9Z)/20:4(8Z,11Z,14Z,17Z)); Coenzyme A; Cytidine monophosphate; Cytidine triphosphate; Dihydroxyacetone phosphate; Glycerol 3-phosphate; Hydrogen Ion; LPA(14:1(9Z)/0:0); Myristoleoyl-CoA; NAD; NADH; PA(14:1(9Z)/16:0); PG(14:1(9Z)/16:0); PGP(14:1(9Z)/16:0); Palmityl-CoA; Phosphate; Pyrophosphate; Water